Parageobacillus_toebii_MAG_02_testmultiplegenomes (TheMEMOLab/SalmonMicrobialGenomeAtlas_SMGA): CoA synthesis
Organism: Parageobacillus toebii
11 reactions and 11 genes.

- apoprotein + CoA → acyl carrier protein + H+ + adenosine 3,5-bismonophosphate(4-) in the cytosol. acyl-carrier protein synthase (EC 2.7.8.7), encoded by Parageobacillus_toebii_MAG_02__testmultiplegenomes.RAST.CDS.1565.
- 3-methyl-2-oxobutanoate + H2O + 5,10-Methylenetetrahydrofolate → 2-Dehydropantoate + 5,6,7,8-Tetrahydrofolate in the cytosol. 3-methyl-2-oxobutanoate hydroxymethyltransferase (EC 2.1.2.11), encoded by Parageobacillus_toebii_MAG_02__testmultiplegenomes.RAST.CDS.2403.
- 2-Dehydropantoate + H+ + NADPH ⇌ NADP+ + (R)-Pantoate in the cytosol. 2 dehydropantoate 2 reductase, encoded by Parageobacillus_toebii_MAG_02__testmultiplegenomes.RAST.CDS.2517.
- beta-alanine + ATP + (R)-Pantoate → AMP + H+ + (R)-Pantothenate + Diphosphate in the cytosol. pantothenate synthase (EC 6.3.2.1), encoded by Parageobacillus_toebii_MAG_02__testmultiplegenomes.RAST.CDS.500 or Parageobacillus_toebii_MAG_02__testmultiplegenomes.RAST.CDS.2704 or Parageobacillus_toebii_MAG_02__testmultiplegenomes.RAST.CDS.2404.
- ATP + (R)-Pantothenate → D-4-Phosphopantothenate + ADP + H+ in the cytosol. Pantothenate Kinase (EC 2.7.1.33), encoded by Parageobacillus_toebii_MAG_02__testmultiplegenomes.RAST.CDS.2631.
- D-4-Phosphopantothenate + ATP + L-cysteine → N-((R)-4-Phosphopantothenoyl)-L-cysteine + AMP + H+ + Diphosphate in the cytosol. Phosphopantothenate-Cysteine Ligase (EC 6.3.2, 6.3.2.5), encoded by Parageobacillus_toebii_MAG_02__testmultiplegenomes.RAST.CDS.2376.
- N-((R)-4-Phosphopantothenoyl)-L-cysteine + H+ → CO2 + Pantetheine 4-phosphate in the cytosol. Phosphopantothenoylcysteine Decarboxylase (EC 4.1.1.36), encoded by Parageobacillus_toebii_MAG_02__testmultiplegenomes.RAST.CDS.2376.
- ATP + H+ + Pantetheine 4-phosphate → Dephospho-CoA + Diphosphate in the cytosol. Phosphopantetheine Adenylyltransferase (Ec 2.7.7.3), encoded by Parageobacillus_toebii_MAG_02__testmultiplegenomes.RAST.CDS.2508.
- ATP + Dephospho-CoA → ADP + CoA + H+ in the cytosol. Dephospho Coenzyme A Kinase (EC 2.7.1.24), encoded by Parageobacillus_toebii_MAG_02__testmultiplegenomes.RAST.CDS.226 or Parageobacillus_toebii_MAG_02__testmultiplegenomes.RAST.CDS.1241.
- ATP + pantetheine ⇌ ADP + H+ + Pantetheine 4-phosphate in the cytosol. ATP:Pantothenate 4-Phosphotransferase, encoded by Parageobacillus_toebii_MAG_02__testmultiplegenomes.RAST.CDS.2631.
- D-4-Phosphopantothenate + CTP + L-cysteine → N-((R)-4-Phosphopantothenoyl)-L-cysteine + CMP + H+ + Diphosphate in the cytosol. (R)-4-Phosphopantothenate:L-Cysteine Ligase Ec:6.3.2.5, encoded by Parageobacillus_toebii_MAG_02__testmultiplegenomes.RAST.CDS.2376.

Genes: Parageobacillus_toebii_MAG_02__testmultiplegenomes.RAST.CDS.1565, Parageobacillus_toebii_MAG_02__testmultiplegenomes.RAST.CDS.226, Parageobacillus_toebii_MAG_02__testmultiplegenomes.RAST.CDS.1241, Parageobacillus_toebii_MAG_02__testmultiplegenomes.RAST.CDS.2517, Parageobacillus_toebii_MAG_02__testmultiplegenomes.RAST.CDS.2403, Parageobacillus_toebii_MAG_02__testmultiplegenomes.RAST.CDS.500, Parageobacillus_toebii_MAG_02__testmultiplegenomes.RAST.CDS.2704, Parageobacillus_toebii_MAG_02__testmultiplegenomes.RAST.CDS.2404, Parageobacillus_toebii_MAG_02__testmultiplegenomes.RAST.CDS.2631, Parageobacillus_toebii_MAG_02__testmultiplegenomes.RAST.CDS.2376, Parageobacillus_toebii_MAG_02__testmultiplegenomes.RAST.CDS.2508